# One carbon pool by folate - Staphylococcus schleiferi 1360-13
KEGG pathway ssch00670
Organism: Staphylococcus schleiferi 1360-13 (Prokaryotes > Bacteria > Bacilli > Staphylococcus)
The steps and any description are KEGG's general ones. This genome's genes are matched to them by orthology.
Class: Metabolism > Metabolism of cofactors and vitamins

[C1-unit interconversion, prokaryotes (module M00140, partly present)]
1) Tetrahydrofolate <=> 5,10-Methylenetetrahydrofolate. Reaction R00945. No gene is listed for this step.
2) 5,10-Methylenetetrahydrofolate <=> 5,10-Methenyltetrahydrofolate. 5,10-Methylenetetrahydrofolate + NADP+ <=> 5,10-Methenyltetrahydrofolate + NADPH (R01220, EC 1.5.1.5). Catalysed by methylenetetrahydrofolate dehydrogenase (NADP+) / methenyltetrahydrofolate cyclohydrolase: LH95_08395.
3) 5,10-Methenyltetrahydrofolate <=> 10-Formyltetrahydrofolate. 5,10-Methenyltetrahydrofolate + H2O <=> 10-Formyltetrahydrofolate + H+ (R01655, EC 3.5.4.9). Catalysed by methylenetetrahydrofolate dehydrogenase (NADP+) / methenyltetrahydrofolate cyclohydrolase: LH95_08395.
4) 10-Formyltetrahydrofolate <=> Tetrahydrofolate. Tetrahydrofolate + Formate + ATP <=> ADP + Orthophosphate + 10-Formyltetrahydrofolate (R00943, EC 6.3.4.3). Catalysed by formate--tetrahydrofolate ligase: LH95_05170.

[Further reactions]
* 5-Methyltetrahydrofolate <=> Tetrahydrofolate. 5-Methyltetrahydrofolate + L-Homocysteine <=> Tetrahydrofolate + L-Methionine (R00946, EC 2.1.1.13). Catalysed by methionine synthase / methylenetetrahydrofolate reductase (NADH): LH95_11480.
* Tetrahydrofolate <=> 5,10-Methylenetetrahydrofolate. [Protein]-S8-aminomethyldihydrolipoyllysine + Tetrahydrofolate <=> Dihydrolipoylprotein + 5,10-Methylenetetrahydrofolate + Ammonia (R04125, EC 2.1.2.10). Catalysed by glycine cleavage system T protein (aminomethyltransferase): LH95_06095.
* 5,10-Methylenetetrahydrofolate <=> Dihydrofolate. dUMP + 5,10-Methylenetetrahydrofolate <=> Dihydrofolate + dTMP (R02101, EC 2.1.1.45). Catalysed by thymidylate synthase: LH95_06555.
* Dihydrofolate <=> Tetrahydrofolate. Tetrahydrofolate + NAD+ <=> Dihydrofolate + NADH + H+ (R00936, EC 1.5.1.3). Catalysed by dihydrofolate reductase: LH95_06560.
* Dihydrofolate <=> Tetrahydrofolate. Tetrahydrofolate + NADP+ <=> Dihydrofolate + NADPH + H+ (R00939, EC 1.5.1.3). Catalysed by dihydrofolate reductase: LH95_06560.
* 5,10-Methylenetetrahydrofolate => 5-Methyltetrahydrofolate. 5-Methyltetrahydrofolate + NAD+ <=> 5,10-Methylenetetrahydrofolate + NADH + H+ (R07168, EC 1.5.1.54). Catalysed by methionine synthase / methylenetetrahydrofolate reductase (NADH): LH95_11480.
* 5,10-Methenyltetrahydrofolate => Folinic acid. Folinic acid <=> 5,10-Methenyltetrahydrofolate + H2O (R02300, EC 2.1.2.10). Catalysed by glycine cleavage system T protein (aminomethyltransferase): LH95_06095.
* Folinic acid => 5,10-Methenyltetrahydrofolate. ATP + Folinic acid + H+ <=> ADP + Orthophosphate + 5,10-Methenyltetrahydrofolate (R02301, EC 6.3.3.2). Catalysed by 5-formyltetrahydrofolate cyclo-ligase: LH95_06035.
* 5,10-Methenyltetrahydrofolate => Tetrahydrofolate. 5'-Phosphoribosylglycinamide + 5,10-Methenyltetrahydrofolate + H2O <=> 5'-Phosphoribosyl-N-formylglycinamide + Tetrahydrofolate (R04326, EC 2.1.2.2). Catalysed by phosphoribosylglycinamide formyltransferase 1: LH95_08350.
* 10-Formyltetrahydrofolate => Tetrahydrofolate. L-Methionyl-tRNA + 10-Formyltetrahydrofolate <=> Tetrahydrofolate + N-Formylmethionyl-tRNA (R03940, EC 2.1.2.9). Catalysed by methionyl-tRNA formyltransferase: LH95_07725.
* 10-Formyltetrahydrofolate <=> Tetrahydrofolate. 10-Formyltetrahydrofolate + 5'-Phosphoribosylglycinamide <=> Tetrahydrofolate + 5'-Phosphoribosyl-N-formylglycinamide (R04325, EC 2.1.2.2). Catalysed by phosphoribosylglycinamide formyltransferase 1: LH95_08350.
* 10-Formyltetrahydrofolate <=> Tetrahydrofolate. 10-Formyltetrahydrofolate + 1-(5'-Phosphoribosyl)-5-amino-4-imidazolecarboxamide <=> Tetrahydrofolate + 1-(5'-Phosphoribosyl)-5-formamido-4-imidazolecarboxamide (R04560, EC 2.1.2.3). Catalysed by phosphoribosylaminoimidazolecarboxamide formyltransferase / IMP cyclohydrolase: purH (LH95_08345).
* Folate => Tetrahydrofolate. Tetrahydrofolate + 2 NAD+ <=> Folate + 2 NADH + 2 H+ (R00937, EC 1.5.1.3). Catalysed by dihydrofolate reductase: LH95_06560.
* Folate => Tetrahydrofolate. Tetrahydrofolate + 2 NADP+ <=> Folate + 2 NADPH + 2 H+ (R00940, EC 1.5.1.3). Catalysed by dihydrofolate reductase: LH95_06560.
* Folate <=> Dihydrofolate. Dihydrofolate + NAD+ <=> Folate + NADH + H+ (R02235, EC 1.5.1.3). Catalysed by dihydrofolate reductase: LH95_06560.
* Folate <=> Dihydrofolate. Dihydrofolate + NADP+ <=> Folate + NADPH + H+ (R02236, EC 1.5.1.3). Catalysed by dihydrofolate reductase: LH95_06560.

[Modules complete in this genome]
* Betaine biosynthesis, choline => betaine (M00555)
* Glycine cleavage system (M00621)
